Reactions with no subsystem in an organism or community that the file does not name
Subsystem of no_parentheses (marichards/methanococcus), a genome-scale metabolic model of an organism or community that the file does not name. It holds 36 reactions and 27 genes.

1. R-Tartrate hydro-lyase (rxn00245_c0), EC 4.2.1.32, 4.2.1.81
   Tartrate -> H2O + Oxaloacetate  (cytoplasm)
   Genes: mmp1548 or mmp0130

2. Malonyl-CoA:pyruvate carboxyltransferase (rxn00258_c0), EC 2.1.3.1
   Acetyl-CoA + Oxaloacetate -> Pyruvate + Malonyl-CoA  (cytoplasm)

3. fatty acid synthase (n-C18:0) (rxn09429_c0), EC 2.3.1.85
   H + NADPH + Palmitate + Malonyl-CoA -> CO2 + CoA + H2O + NADP + Octadecanoate (n-C18:0)  (cytoplasm)

4. acyl-[acyl-carrier-protein] synthetase  (n-C18:0) (rxn08019_c0), EC 6.2.1.20
   H + ATP + Octadecanoate (n-C18:0) + ACP -> PPi + AMP + Octadecanoyl-ACP  (cytoplasm)

5. C180SN (rxn10954_c0)
   CO2 + H2O + NADP + ACP + Octadecanoyl-ACP -> H + NADPH + Malonyl-acyl-carrierprotein- + Acetoacetyl-ACP  (cytoplasm)

6. beta-ketoacyl-ACP synthase (2) (rxn08766_c0), EC 2.3.1.180
   CO2 + CoA + Acetoacetyl-ACP -> H + Acetyl-CoA + Malonyl-acyl-carrierprotein-  (cytoplasm)
   Genes: mmp1211

7. b-ketoacyl synthetase (n-C14:0) (rxn05744_c0), EC 2.3.1.41
   H + Acetyl-CoA + NADPH + Malonyl-CoA -> CO2 + CoA + H2O + NADP + Myristic_acid  (cytoplasm)

8. fatty acid synthase (n-C16:0) (rxn09433_c0), EC 2.3.1.85
   H + NADPH + Myristic_acid + Malonyl-CoA -> CO2 + CoA + H2O + NADP + Palmitate  (cytoplasm)

9. Citramalate_synthase (rxn05109_c0), EC 2.3.3.-, 2.3.1.182
   Acetyl-CoA + H2O + Pyruvate -> H + CoA + Citramalate  (cytoplasm)
   Genes: mmp1018

10. (R)-2-Methylmalate hydro-lyase (rxn02749_c0), EC 4.2.1.35
   Citramalate <-> H2O + Citraconate  (cytoplasm)
   Genes: mmp1149

11. Isopropylmalate_isomerase (rxn02751_c0)
   H + H2O + Citraconate <-> H2 + D-erythro-3-methylmalate  (cytoplasm)
   Genes: mmp1480

12. Methylmalate_dehydrogenase (rxn00735_c0), EC 1.1.1.85
   NAD + H2 + D-erythro-3-methylmalate <-> H + CO2 + NADH + 2-Oxobutyrate  (cytoplasm)
   Genes: mmp0539

13. 2-aceto-2-hydroxybutanoate synthase (rxn08043_c0), EC 4.1.3.18
   H + Pyruvate + 2-Oxobutyrate -> CO2 + 2-Aceto-2-hydroxybutanoate  (cytoplasm)
   Genes: mmp0650 or mmp0651

14. ketol-acid reductoisomerase (2-Acetolactate) (rxn08764_c0), EC 1.1.1.86
   H + NADPH + 2-Aceto-2-hydroxybutanoate <-> NADP + 2_3-Dihydroxy-3-methylvalerate  (cytoplasm)
   Genes: mmp0654

15. Carbon monoxide dehydrogenase (CODH)
   H + CO2 + Reducedferredoxin <-> H2O + Oxidizedferredoxin + H2 + CO  (cytoplasm)
   Genes: mmp0979 and mmp0980 and mmp0981 and mmp0982 and mmp0983 and mmp0984 and mmp0985

16. Acetyl-CoA synthase (ACS), EC 6.2.1.1
   CoA + 5-Methyl-H4MPT + H2 + CO <-> H + Acetyl-CoA + H4MPT  (cytoplasm)
   Genes: mmp0979 and mmp0980 and mmp0981 and mmp0982 and mmp0983 and mmp0984 and mmp0985

17. Dihydromethanopterin reductase (rxn02430_c0), EC 1.5.1.47
   H + NADPH + 7,8-Dihydromethanopterin <-> NADP + H4MPT  (cytoplasm)

18. isochorismate:2-oxoglutarate:cyclodienyltransferase(decarboxylating, (rxn04675_c0), EC 2.5.1.64, 4.1.1.71, 4.1.3.-
   CO2 + Pyruvate + SHCHC -> H + 2-Oxoglutarate + Isochorismate  (cytoplasm)

19. dTDP-4-amino-4,6-dideoxy-D-glucose:2-oxoglutarate aminotransferase (rxn01999_c0), EC 2.6.1.33
   2-Oxoglutarate + dTDP-4-amino-4_6-dideoxy-D-glucose <-> L-Glutamate + dTDP-4-oxo-6-deoxy-D-glucose  (cytoplasm)
   Genes: mmp0351

20. LL-2,6-diaminoheptanedioate:2-Oxoglutarate aminotransferase (rxn07741_c0), EC 4.2.1.-
   H + H2O + L-Glutamate + tetrahydrodipicolinate <-> 2-Oxoglutarate + LL-2_6-Diaminopimelate  (cytoplasm)
   Genes: mmp1527

21. (S)-Malate:NADP+ oxidoreductase (rxn00249_c0), EC 1.1.1.82
   NADP + L-Malate <-> H + NADPH + Oxaloacetate  (cytoplasm)
   Genes: mmp0645

22. 2-Oxo-4-methyl-3-carboxypentanoate decarboxylation (rxn01208_c0)
   H + 2-isopropyl-3-oxosuccinate -> CO2 + 4MOP  (cytoplasm)

23. Hexaprenyl-pyrophosphate-synthase (rxn13477_c0), EC 2.5.1.83
   PPi + all-trans-Hexaprenyl_diphosphate -> Isopentenyldiphosphate + Farnesyldiphosphate  (cytoplasm)

24. (S)-3-methyl-2-oxopentanoate:NAD+ 2-oxidoreductase (rxn02269_c0), EC 1.2.1.25
   CoA + NAD + 3MOP -> CO2 + NADH + 2-Methylbutyryl-CoA  (cytoplasm)
   Genes: mmp1259

25. ATP:nucleoside-phosphate phosphotransferase (rxn00119_c0), EC 2.7.4.4, 2.7.4.14, 2.7.4.22, 2.7.4.-
   ATP + UMP -> ADP + UDP  (cytoplasm)
   Genes: mmp0385

26. 5'-Inosinate phosphoribohydrolase (rxn00833_c0), EC 3.2.2.12
   ribose-5-phosphate + HYXN -> H2O + IMP  (cytoplasm)

27. 2,3-diketo-5-methylthio-1-phosphopentane degradation reaction (rxn08349_c0)
   H2O + NAD + 2_3-diketo5-methylthio-1-phosphopentane -> H + Phosphate + Formate + NADH + 4-methylthio_2-oxobutyrate  (cytoplasm)

28. rxn05023 (rxn05023_c0), EC 3.1.2.-
   H2O + 1_4-Dihydroxy-2-naphthoyl-CoA -> H + CoA + 1-4-Dihydroxy-2-naphthoate  (cytoplasm)

29. acetyl-phosphate ammonia:thioredoxin disulfide (rxn11676_c0), EC 1.21.4.2
   H + Reduced thioredoxin + Phosphate + Glycine -> Oxidized thioredoxin + H2O + NH3 + Acetylphosphate  (cytoplasm)

30. L-Serine hydro-lyase (adding homocysteine) (rxn05909_c0), EC 4.2.1.22
   H2S + L-Serine -> H2O + L-Cysteine  (cytoplasm)

31. Thiol:fumarate reductase (Tfr)
   Fumarate + CoM + HTP -> Succinate + CoM-S-S-CoB  (cytoplasm)
   Genes: mmp1277 and mmp1067

32. F420:NADP oxidoreductase (FNO)
   NADP + Reduced_coenzyme_F420 <-> H + NADPH + Coenzyme_F420  (cytoplasm)
   Genes: mmp1550

33. UDP-N-acetyl-D-mannosamine:NAD+ 1-oxidoreductase (rxn02377_c0), EC 1.1.1.-
   H2O + NAD + UDP-N-acetyl-D-mannosamine <-> H + NADH + UDP-N-acetyl-D-mannosaminouronate  (cytoplasm)
   Genes: mmp0706

34. Pyruvaldehyde:NAD+ oxidoreductase (rxn00149_c0), EC 1.2.1.22, 1.2.1.23
   H2O + NAD + 2-Oxopropanal -> H + NADH + Pyruvate  (cytoplasm)

35. Pyruvaldehyde:NADP+ oxidoreductase (rxn00150_c0), EC 1.2.1.49
   H2O + NADP + 2-Oxopropanal -> H + NADPH + Pyruvate  (cytoplasm)

36. dCMP aminohydrolase (rxn01217_c0), EC 3.5.4.12
   H + H2O + dCMP -> NH3 + dUMP  (cytoplasm)
   Genes: mmp1426